# Toluene degradation - Methylobacterium sp. DM1
KEGG pathway metd00623
Organism: Methylobacterium sp. DM1 (Prokaryotes > Bacteria > Alphaproteobacteria > Methylobacterium)
Projected from a reference pathway through KEGG orthologs, so not all of it need apply to this organism.
Only part of this genome's gene assignments is listed here.
Class: Metabolism > Xenobiotics biodegradation and metabolism

Reactions:
3-Chloro-2-methyldienelactone => 3-Chloro-2-methylmaleylacetate. 3-Chloro-2-methyldienelactone + H2O <=> 3-Chloro-2-methylmaleylacetate (R09220, EC 3.1.1.45). Catalysed by carboxymethylenebutenolidase: C0214_10390.
2-Chloro-5-methyl-cis-dienelactone => 2-Chloro-5-methylmaleylacetate. 2-Chloro-5-methyl-cis-dienelactone + H2O <=> 2-Chloro-5-methylmaleylacetate (R09222, EC 3.1.1.45). Catalysed by carboxymethylenebutenolidase: C0214_10390.
